Phenylalanine metabolism in Lactococcus garvieae IPLA 31405
Subsystem of AGORA2 Lactococcus garvieae IPLA 31405, a genome-scale metabolic model of Lactococcus garvieae IPLA 31405, version 2.01. It holds 12 reactions and 14 genes.
Reactions are grouped by the subsystem they have in other AGORA2 strains.

reaction | equation | compartment | EC | gene rule | PMID
3-deoxy-D-arabino-heptulosonate 7-phosphate synthetase | D-Erythrose 4-phosphate + H2O + Phosphoenolpyruvate → 2-Dehydro-3-deoxy-D-arabino-heptonate 7-phosphate + phosphate | cytoplasm | 4.1.2.15 | unknown gene and Y7C_RS02540 and unknown gene | -
3-dehydroquinate synthase | 2-Dehydro-3-deoxy-D-arabino-heptonate 7-phosphate → 3-Dehydroquinate + phosphate | cytoplasm | 4.2.3.4 | Y7C_RS09345 or aroB [WP_004259062.1] | -
3-dehydroquinate dehydratase, irreversible | 3-Dehydroquinate → 3-Dehydroshikimate + H2O | cytoplasm | 4.2.1.10 | Y7C_RS08815 | -
shikimate dehydrogenase | 3-Dehydroshikimate + H+ + NADPH ⇌ NADP+ + Shikimate | cytoplasm | 1.1.1.25 | Y7C_RS09350 or WP_004259065.1 | -
shikimate kinase | ATP + Shikimate → ADP + H+ + Shikimate 5-phosphate | cytoplasm | 2.7.1.71 | 1181234.4.1826_1.peg | -
3-phosphoshikimate 1-carboxyvinyltransferase | Phosphoenolpyruvate + Shikimate 5-phosphate ⇌ 5-O-(1-Carboxyvinyl)-3-phosphoshikimate + phosphate | cytoplasm | 2.5.1.19 | 1181234.4.1827.peg | -
chorismate synthase | 5-O-(1-Carboxyvinyl)-3-phosphoshikimate → chorismate + phosphate | cytoplasm | 4.2.3.5 | 1181234.4.1835_9.peg | -
chorismate mutase | chorismate → Prephenate | cytoplasm | 5.4.99.5 | 1181234.4.111_10.peg | -
L-arogenate:2-oxoglutarate aminotransferase | L-Arogenate + Oxaloacetate ⇌ L-aspartate + Prephenate | cytoplasm | 2.6.1.57 | 1181234.4.1937_18.peg or 1181234.4.41_21.peg or 1181234.4.511_21.peg | -
phenylacrylic acid decarboxylase | trans-4-coumarate + H+ ⇌ 4-Vinylphenol + CO2 | cytoplasm | - | WP_035002173.1 | -
Phenylalanine Transaminase | 2-Oxoglutarate + L-phenylalanine ⇌ L-glutamate + keto-phenylpyruvate | cytoplasm | 2.6.1.1, 2.6.1.42, 2.6.1.5, 2.6.1.57, 2.6.1.58, 2.6.1.9 | 1181234.4.1937_18.peg or 1181234.4.41_21.peg or 1181234.4.511_21.peg | -
Phenylpyruvate decarboxylase | H+ + keto-phenylpyruvate → CO2 + phenylacetaldehyde | cytoplasm | - | WP_035002173.1 | -

Genes: 1181234.4.111_10.peg, 1181234.4.1835_9.peg, Y7C_RS02540, Y7C_RS09345, aroB, Y7C_RS08815, 1181234.4.1937_18.peg, 1181234.4.41_21.peg, 1181234.4.511_21.peg, WP_035002173.1, 1181234.4.1827.peg, Y7C_RS09350, WP_004259065.1, 1181234.4.1826_1.peg